NP_bin_15_pep (JianfengLiu1/Biohydrogen_GEMs_iMeta), a genome-scale metabolic model of an organism or community that the file does not name: subsystems with one or two reactions
The model file names no subsystems; reactions are grouped by the subsystem or pathway that their identifiers have in BiGG, VMH, KEGG or MetaCyc, so a group may be only a fragment of its pathway.

Alternate Carbon
1. 1,3-propanediol dehydrogenase
   H+ + L-Lactaldehyde + NADPH <=> 1,3-Propanediol + NADP+  (cytosol)
   Genes: NP_bin_15_GM001434
2. Manose epimerase
   D-Mannose <=> D-Glucose  (cytosol)

Riboflavin metabolism
1. Acid phosphatase (FMN), EC 3.1.3.102, 3.1.3.2
   FMN C17H19N4O9P + H2O => Phosphate + Riboflavin C17H20N4O6  (cytosol)
   Genes: NP_bin_15_GM000445
2. Dimethylbenzimidazole-riboflavin conversion
   5,6-Dimethylbenzimidazole + H2O + Ammonium + Nicotinate D-ribonucleotide + 3 O2 => 3 Formate + 5 H+ + Phosphate + Riboflavin C17H20N4O6  (cytosol)

Pantothenate and CoA biosynthesis
1. ACPPD
   H2O + Holo[acp] => Apo[acp] + 2 H+ + Pantetheine 4'-phosphate  (cytosol)
2. HACPS
   Apo[acp] + CoA => Holo[acp] + Adenosine 3',5'-bisphosphate  (cytosol)

Propanoate metabolism
1. Acetyl-CoA synthase (propionate), EC 6.2.1.17
   ATP + CoA + Propionate (n-C3:0) => AMP + Propanoyl-CoA + Diphosphate  (cytosol)
   Genes: NP_bin_15_GM000630
2. Propionyl-CoA carboxylase, EC 6.4.1.3
   ATP + Bicarbonate + Propanoyl-CoA => ADP + H+ + (S)-Methylmalonyl-CoA + Phosphate  (cytosol)
   Genes: NP_bin_15_GM000902

Coenzymes and prosthetic groups
1. 4 amino 5 hydroxymethyl 2 methylpyrimidine synthetase
   5-amino-1-(5-phospho-D-ribosyl)imidazole + H2O => 4-Amino-5-hydroxymethyl-2-methylpyrimidine + Glycolaldehyde + 0.5 O2 + Phosphate  (cytosol)
   Genes: NP_bin_15_GM000884

IMP Biosynthesis
1. Phosphoribosylaminoimidazole carboxylase, EC 4.1.1.21
   5-amino-1-(5-phospho-D-ribosyl)imidazole + CO2 <=> 5-amino-1-(5-phospho-D-ribosyl)imidazole-4-carboxylate + H+  (cytosol)
   Genes: NP_bin_15_GM001801

Glycerolipid metabolism
1. Alcohol dehydrogenase  glycerol  NADP, EC 1.1.1.2, 1.1.1.21, 1.1.1.372, 1.1.1.72
   D-Glyceraldehyde + H+ + NADPH <=> Glycerol + NADP+  (cytosol)
   Genes: NP_bin_15_GM000951

Carbohydrate Metabolism
1. N-acetyl-D-mannosamine kinase
   N-Acetyl-D-mannosamine + ATP => N-Acetyl-D-mannosamine 6-phosphate + ADP + H+  (cytosol)
   Genes: NP_bin_15_GM000120
2. Aldose 1-epimerase, EC 5.1.3.3
   Alpha D-glucose <=> D-Glucose  (cytosol)
   Genes: NP_bin_15_GM001753

Ubiquinone Biosynthesis
1. S-adenosylmethione:2-demthylmenaquinone methyltransferase (menaquinone 8)
   2-Demethylmenaquinone 8 + S-Adenosyl-L-methionine + H+ => S-Adenosyl-L-homocysteine + Menaquinol 8  (cytosol)

Phenylalanine, tyrosine and tryptophan biosynthesis
1. Anthranilate synthase 2, EC 4.1.3.27
   Chorismate + Ammonium => Anthranilate + H2O + H+ + Pyruvate  (cytosol)
   Genes: NP_bin_15_GM001308 or NP_bin_15_GM001309 or (NP_bin_15_GM001308 and NP_bin_15_GM001309)

Cofactor and Prosthetic Group Biosynthesis, Pantothenate and CoA Biosynthesis
1. ATP:pantetheine-4'-phosphate adenylyltransferase, EC 2.7.7.3
   ATP + H+ + Pantetheine 4'-phosphate => Dephospho-CoA + Diphosphate  (cytosol)
   Genes: NP_bin_15_GM001557

ROS Detoxification
1. Catalase, EC 1.11.1.21, 1.11.1.6
   2 Hydrogen peroxide => 2 H2O + O2  (cytosol)
   Genes: NP_bin_15_GM000812

Cell Envelope Biosynthesis, Cellulose Metabolism
1. Cellulose synthase  UDP forming
   H2O [cytosol] + 4 UDPglucose [cytosol] => Cellulose (n=4 repeating units) [periplasm] + 4 H+ [cytosol] + 4 UDP [cytosol]

Cellulose Metabolism
1. Cellobiose phosphorylase, EC 2.4.1.20
   Cellobiose + Phosphate <=> D-Glucose 1-phosphate + D-Glucose  (cytosol)
   Genes: NP_bin_15_GM000427

Lysine biosynthesis
1. Dihydrodipicolinate reductase (NADH) reversible, EC 1.3.1.26
   2,3-Dihydrodipicolinate + H+ + NADH => NAD+ + 2,3,4,5-Tetrahydrodipicolinate  (cytosol)
   Genes: NP_bin_15_GM000800

Folate biosynthesis
1. Dihydroneopterin aldolase
   Dihydroneopterin => 2 Amino 4 hydroxy 6 hydroxymethyl 7 8 dihydropteridine + Glycolaldehyde  (cytosol)
   Genes: NP_bin_15_GM001514
2. Dihydropteroate synthase
   2 Amino 4 hydroxy 6 hydroxymethyl 7 8 dihydropteridine + 4-Aminobenzoate => Dihydropteroate + H2O  (cytosol)
   Genes: NP_bin_15_GM001513

Alternate Carbon and Nitrogen source, D Amino acids Metabolism
1. Methionine racemase
   L-Methionine <=> D-Methionine  (cytosol)

Polyprenyl Metabolism
1. Decaprenyl synthase, EC 2.5.1.91
   Farnesyl diphosphate + 7 Isopentenyl diphosphate => All trans Decaprenyl diphosphate + 7 Diphosphate  (cytosol)
   Genes: NP_bin_15_GM001590
2. Undecaprenyl-diphosphate synthase
   All trans Decaprenyl diphosphate + Isopentenyl diphosphate + H+ => Diphosphate + Undecaprenyl diphosphate  (cytosol)
   Genes: NP_bin_15_GM001590

Beta oxidation of unsaturated fatty acids
1. FAD_14
   CoA + FAD + H2O + NAD+ + Octadecenoyl-CoA (n-C18:1CoA) => Acetyl-CoA + FADH2 + H+ + Hexadecenoyl-CoA (n-C16:1CoA) + NADH  (cytosol)

Transport, solvent extrusion
1. Formaldehyde extrusion pump
   Formaldehyde [cytosol] + H+ [periplasm] => Formaldehyde [extracellular space] + H+ [cytosol]

Iron uptake and metabolism
1. Ferripyoverdine complex formation  P putida KT2440 specific
   Iron (Fe3+) + Pyoverdine P putida specific <=> Ferrypyoverdine P putida KT2440 specific  (extracellular space)
   Genes: none (spontaneous)

One carbon pool by folate
1. FGFT_1
   N1-(5-Phospho-D-ribosyl)glycinamide + H2O + 5,10-Methenyltetrahydrofolate => N2-Formyl-N1-(5-phospho-D-ribosyl)glycinamide + 2 H+ + 5,6,7,8-Tetrahydrofolate  (cytosol)
   Genes: NP_bin_15_GM001802

Glucan Metabolism
1. Glucan hydrolysis by beta-1,4- and beta-1,3 glucosidase
   Beta-1,3/1,4-glucan (Barley, n=4, Glc beta1->3,4 Glc) + 3 H2O => 4 D-Glucose  (cytosol)
   Genes: NP_bin_15_GM000790 or NP_bin_15_GM000868
2. Glucan hydrolysis by beta-1,4- and beta-1,3 glucosidase
   Beta-1,3/1,4-glucan (Barley, n=6, Glc beta1->3,4 Glc) + 5 H2O => 6 D-Glucose  (cytosol)
   Genes: NP_bin_15_GM000790 or NP_bin_15_GM000868

Glyoxylate Metabolism
1. Glycolate dehydrogenase (NAD), EC 1.1.1.26, 1.1.1.29, 1.1.1.79
   Glyoxylate + H+ + NADH => Glycolate + NAD+  (cytosol)
   Genes: NP_bin_15_GM000441

Nitrite metabolism
1. Hydroxylamine reductase, EC 1.7.1.10, 1.7.99.1
   2 H+ + Hydroxylamine + NADH <=> H2O + NAD+ + Ammonium  (cytosol)
   Genes: NP_bin_15_GM001321

Butanoate metabolism
1. HCO3 equilibration reaction, EC 4.2.1.1
   CO2 + H2O <=> H+ + Bicarbonate  (cytosol)
   Genes: none (spontaneous)

Lipids
1. B-ketoacyl synthetase (n-C14:0), EC 2.3.1.41
   Acetyl-CoA + 17 H+ + 6 Malonyl CoA + 12 NADPH => 6 CO2 + 7 CoA + 5 H2O + 12 NADP+ + Tetradecanoate (n-C14:0)  (cytosol)
   Genes: NP_bin_15_GM000350

Fatty acid elongation
1. B-ketoacyl synthetase (palmitate, n-C16:0), EC 2.3.1.41, 2.3.1.85
   Acetyl-CoA + 20 H+ + 7 Malonyl CoA + 14 NADPH => 7 CO2 + 8 CoA + 6 H2O + Hexadecanoate (n-C16:0) + 14 NADP+  (cytosol)
   Genes: NP_bin_15_GM000350

Laminarine Metabolism
1. Laminaribiase
   H2O + Laminaribiose => 2 D-Glucose  (cytosol)
   Genes: NP_bin_15_GM000790 or NP_bin_15_GM000868

Secondary transporters
1. MALt3r
   H+ [extracellular space] + L-Malate [cytosol] => H+ [cytosol] + L-Malate [extracellular space]
   Genes: NP_bin_15_GM001246
2. Major Facilitator(MFS) TCDB:2.A.1.14.6
   Sodium [extracellular space] + Phosphate [extracellular space] => Sodium [cytosol] + Phosphate [cytosol]
   Genes: NP_bin_15_GM000654

Terpenoid backbone biosynthesis
1. MECDPDH4E
   2-C-methyl-D-erythritol 2,4-cyclodiphosphate + Reduced ferredoxin + H+ <=> Oxidized ferredoxin + 1-hydroxy-2-methyl-2-(E)-butenyl 4-diphosphate + H2O  (cytosol)
   Genes: NP_bin_15_GM001594

Methylglyoxal Metabolism
1. Methylglyoxal synthase, EC 4.2.3.3
   Dihydroxyacetone phosphate => Methylglyoxal + Phosphate  (cytosol)
   Genes: none (spontaneous)

Cofactor biosynthesis: Folate biosynthesis
1. 5, 10 methylenetetrahydrofolate reductase NADPH, EC 1.5.1.20
   2 H+ + 5,10-Methylenetetrahydrofolate + NADPH => 5-Methyltetrahydrofolate + NADP+  (cytosol)
   Genes: NP_bin_15_GM001381

Redox Metabolism
1. MYCTR
   2 Mycothiol (reduced) + NADP+ <=> H+ + Mycothiol (oxidized - dimer) + NADPH  (cytosol)
   Genes: NP_bin_15_GM000789
2. MYCTR2
   Oxidized glutathione + 2 Mycothiol (reduced) => 2 Reduced glutathione + Mycothiol (oxidized - dimer)  (cytosol)
   Genes: NP_bin_15_GM000789

Oxidoreduction of electron transfer metabolites
1. NADH dehydrogenase (ubiquinone-8 & 3.5 protons), EC 1.6.5.3
   4.5 H+ [cytosol] + NADH [cytosol] + Ubiquinone-8 [cytosol] => 3.5 H+ [extracellular space] + NAD+ [cytosol] + Ubiquinol-8 [cytosol]
   Genes: NP_bin_15_GM001890 and NP_bin_15_GM001891 and NP_bin_15_GM001892
2. Succinyl-coA reductase (NADPH), EC 1.2.1.76
   H+ + NADPH + Succinyl-CoA <=> CoA + NADP+ + Succinic semialdehyde  (cytosol)

NAD Metabolism
1. Nicotinate-mononucleotide adenylyltransferase, EC 6.3.5.1
   ATP + Deamino-NAD+ + L-Glutamine + H2O => AMP + L-Glutamate + H+ + NAD+ + Diphosphate  (cytosol)
   Genes: NP_bin_15_GM001625
2. Purine nucleoside phosphorylase, EC 2.4.2.1
   Phosphate + N Ribosylnicotinamide <=> H+ + Nicotinamide + Alpha-D-Ribose 1-phosphate  (cytosol)
   Genes: NP_bin_15_GM001454

Other
1. Ammomnium proton dissociation
   H+ + Ammonia <=> Ammonium  (cytosol)
   Genes: none (spontaneous)

Biomass and maintenance functions
1. Nucleoside-triphosphatase (ATP), EC 3.6.1.15, 3.6.1.3, 3.6.1.5, 3.6.1.8, 3.6.3.1, 3.6.3.10, 3.6.3.11, 3.6.3.12, 3.6.3.14, 3.6.3.15, 3.6.3.16, 3.6.3.17, 3.6.3.18, 3.6.3.19, 3.6.3.2, 3.6.3.20, 3.6.3.21, 3.6.3.22, 3.6.3.23, 3.6.3.24, 3.6.3.25, 3.6.3.26, 3.6.3.27, 3.6.3.28, 3.6.3.29, 3.6.3.3, 3.6.3.30, 3.6.3.31, 3.6.3.32, 3.6.3.33, 3.6.3.34, 3.6.3.35, 3.6.3.36, 3.6.3.37, 3.6.3.38, 3.6.3.39, 3.6.3.4, 3.6.3.40, 3.6.3.41, 3.6.3.42, 3.6.3.43, 3.6.3.44, 3.6.3.46, 3.6.3.47, 3.6.3.48, 3.6.3.49, 3.6.3.5, 3.6.3.50, 3.6.3.51, 3.6.3.52, 3.6.3.53, 3.6.3.54, 3.6.3.6, 3.6.3.7, 3.6.3.8, 3.6.3.9, 3.6.4.1, 3.6.4.10, 3.6.4.11, 3.6.4.12, 3.6.4.13, 3.6.4.2, 3.6.4.3, 3.6.4.4, 3.6.4.5, 3.6.4.6, 3.6.4.7, 3.6.4.8, 3.6.4.9
   ATP + H2O => ADP + H+ + Phosphate  (cytosol)
   Genes: NP_bin_15_GM001549
2. ATP maintenance requirement, EC 3.6.1.15, 3.6.1.3, 3.6.1.5
   ATP + H2O => ADP + H+ + Phosphate  (cytosol)

Nitrogen metabolism
1. Nitrite Reductase (Ubiquinole-8, periplasm)
   2 H+ [periplasm] + Nitrite [periplasm] + 3 Ubiquinol-8 [cytosol] => 2 H2O [periplasm] + Ammonium [periplasm] + 3 Ubiquinone-8 [cytosol]
2. Nitrite Reductase (Menaquinole-8, periplasm)
   2 H+ [periplasm] + 3 Menaquinol 8 [cytosol] + Nitrite [periplasm] => 2 H2O [periplasm] + 3 Menaquinone 8 [cytosol] + Ammonium [periplasm]

Gluconeogenesis
1. Pyruvate dehydrogenase (lipoamide), EC 1.2.4.1
   H+ + Lipoamide + Pyruvate => S-Acetyldihydrolipoamide + CO2  (cytosol)
   Genes: NP_bin_15_GM000789

Inorganic polyphosphates metabolism
1. Polyphosphate utilization  GDP dependent
   47 GDP + Polyphosphate 50 => 47 GTP + Inorganic triphosphate  (cytosol)
   Genes: NP_bin_15_GM001752
2. Polyphosphate kinase  PolyP synthesis
   47 ATP + Inorganic triphosphate <=> 47 ADP + Polyphosphate 50  (cytosol)
   Genes: NP_bin_15_GM001752

Translation
1. Pseudouridylate synthase
   Alpha-D-Ribose 5-phosphate + Uracil => H2O + Pseudouridine 5 phosphate  (cytosol)
   Genes: NP_bin_15_GM001389

Glyoxylate and dicarboxylate metabolism
1. Serine-glyoxilate aminotransferase, EC 2.6.1.45
   Glyoxylate + L-Serine <=> Glycine + Hydroxypyruvate  (cytosol)
   Genes: NP_bin_15_GM001215

Alanine, aspartate and glutamate metabolism
1. Serine-pyruvate aminotransferase, EC 2.6.1.51
   Pyruvate + L-Serine => L-Alanine + Hydroxypyruvate  (cytosol)
   Genes: NP_bin_15_GM001215

MAL transport
1. SUCMALt
   L-Malate [cytosol] + Succinate [extracellular space] <=> L-Malate [extracellular space] + Succinate [cytosol]

Tryptophan metabolism
1. Tryptophan transaminase, EC 2.6.1.27
   2-Oxoglutarate + L-Tryptophan <=> L-Glutamate + Indolepyruvate  (cytosol)
   Genes: NP_bin_15_GM001606 or NP_bin_15_GM001708

Sulfur metabolism
1. Thiosulfate Reductase, EC 2.8.1.3
   Oxidized glutathione + Hydrogen sulfide + Sulfite => 2 Reduced glutathione + Thiosulfate  (cytosol)

PEP-dependent transporter
1. UACCpts
   H2O [cytosol] + Phosphoenolpyruvate [cytosol] + UDP-N-acetyl-3-O-(1-carboxyvinyl)-D-glucosamine [extracellular space] => 3 H+ [cytosol] + Phosphate [cytosol] + Pyruvate [cytosol] + UDP-N-acetyl-3-O-(1-carboxyvinyl)-D-glucosamine [cytosol]

Aminosugar metabolism
1. UDP-N-acetyl-D-glucosamine 2-epimerase (Hydrolysis), EC 3.2.1.183, 5.1.3.14, 5.1.3.7
   H2O + UDP-N-acetyl-D-glucosamine <=> N-Acetyl-D-mannosamine + H+ + UDP  (cytosol)
   Genes: NP_bin_15_GM000194
2. UDP-N-acetylglucosamine 4-epimerase, EC 5.1.3.2, 5.1.3.7
   UDP-N-acetyl-D-glucosamine <=> UDP-N-acetyl-D-galactosamine  (cytosol)
   Genes: NP_bin_15_GM001694

Amino sugar and nucleotide sugar metabolism
1. UAGHD
   H+ + NADH + UDP-N-acetyl-3-O-(1-carboxyvinyl)-D-glucosamine => NAD+ + UDP-N-acetylmuramate  (cytosol)
   Genes: NP_bin_15_GM000121

Channel-type facilitator
1. Cation Diffusion Facilitator (Cdf) Tcdb:2.A.4.2.3
   Zinc [extracellular space] => Zinc [cytosol]
   Genes: NP_bin_15_GM000690 or NP_bin_15_GM000930 or NP_bin_15_GM000978 or NP_bin_15_GM001703

Photorespiration/Glyoxylate Degredation
1. Oxalate decarboxylase, EC 4.1.1.2
   Oxalate + H+ => CO2 + Formate  (cytosol)